One subsystem of iUL909 (iAMB-RWTH-Aachen/Opol-GSMM), a genome-scale metabolic model of an organism or community that the file does not name: 12 reactions and 5 genes.
The model file names no subsystems; reactions are grouped by the subsystem or pathway that their identifiers have in BiGG, VMH, KEGG or MetaCyc, so a group may be only a fragment of its pathway.

reaction | equation | compartment | EC | gene rule | PMID
Inositol 1 4 5 triphosphate 6 kinase  nucleus | ATP + 1D-myo-Inositol 1,4,5-trisphosphate => ADP + H+ + 1D-myo-Inositol 1,4,5,6-tetrakisphosphate | nucleus | 2.7.1.140 | OGAPODRAFT_15319 | -
Inositol 1 4 5 6  tetrakisphosphate 3 kinase  nucleus | ATP + 1D-myo-Inositol 1,4,5,6-tetrakisphosphate => ADP + H+ + 1D-myo-Inositol 1,3,4,5,6-pentakisphosphate | nucleus | 2.7.1.151 | OGAPODRAFT_15319 | -
Inositol 1 4 5 trisphosphate 3 kinase  nucleus | ATP + 1D-myo-Inositol 1,4,5-trisphosphate => ADP + H+ + 1D-myo-Inositol 1,3,4,5-tetrakisphosphate | nucleus | 2.7.1.140 | OGAPODRAFT_15319 | -
Inositol 1 3 4 5 triphosphate 6 kinase  nucleus | ATP + 1D-myo-Inositol 1,3,4,5-tetrakisphosphate => ADP + H+ + 1D-myo-Inositol 1,3,4,5,6-pentakisphosphate | nucleus | 2.7.1.151 | OGAPODRAFT_15319 | -
5 diphosphoinositol 1 2 3 4 6 pentakisphosphate diphosphohydrolase | H2O + 5-Diphosphoinositol pentakisphosphate => 2 H+ + myo-Inositol hexakisphosphate + Phosphate | cytosol | 3.6.1.52 | OGAPODRAFT_49477 | -
Diphosphoinositol 1 3 4 6 tetrakisphosphate diphosphohydrolase | H2O + Diphosphoinositol tetrakisphosphate => H+ + 1D-myo-Inositol 1,3,4,5,6-pentakisphosphate + Phosphate | cytosol | 3.6.1.52 | OGAPODRAFT_49477 | -
D-myo-Inositol-1,4,5-trisphosphate 5-phosphohydrolase | H2O + 1D-myo-Inositol 1,4,5-trisphosphate => 1D-myo-Inositol 1,4-bisphosphate + Phosphate | cytosol | 3.1.3.36, 3.6.1.52 | OGAPODRAFT_92152 or OGAPODRAFT_49477 | -
D-myo-Inositol-1,4-bisphosphate 1-phosphohydrolase | H2O + 1D-myo-Inositol 1,4-bisphosphate <=> myo-Inositol 4-phosphate + Phosphate | cytosol | 3.1.3.36, 3.6.1.52 | OGAPODRAFT_92152 or OGAPODRAFT_49477 | -
1D-myo-Inositol 4-phosphate phosphohydrolase | H2O + myo-Inositol 4-phosphate <=> myo-Inositol + Phosphate | cytosol | 3.1.3.36 | OGAPODRAFT_92152 | -
Phosphatidylinositol phospholipase C | H2O + phosphatidyl-1D-myo-inositol, yeast-specific => 1,2-Diacylglycerol, yeast-specific + H+ + 1D-myo-Inositol 1-phosphate | cytosol | 4.6.1.13 | OGAPODRAFT_16536 | -
1D-myo-inositol-3-phosphate lyase (isomerizing) | alpha-D-Glucose 6-phosphate => 1D-myo-Inositol 3-phosphate | cytosol | 5.5.1.4 | OGAPODRAFT_51202 | -
1D-myo-Inositol 3-phosphate phosphohydrolase | H2O + 1D-myo-Inositol 3-phosphate => myo-Inositol + Phosphate | cytosol | 3.1.3.36 | - | -

Genes: OGAPODRAFT_15319, OGAPODRAFT_49477, OGAPODRAFT_92152, OGAPODRAFT_16536, OGAPODRAFT_51202

Subsystem: Inositol phosphate metabolism